Galactose metabolism in Escherichia coli P0302308 11
Subsystem of AGORA2 Escherichia coli P0302308 11, a genome-scale metabolic model of Escherichia coli P0302308 11, version 2.01. It holds 11 reactions and 12 genes.

- D-Galactonate → 2-Dehydro-3-deoxy-D-galactonate + H2O in the cytosol. galactonate dehydratase (EC 4.2.1.6), encoded by ECP030230811_RS20775.
- 2-Dehydro-3-deoxy-D-galactonate + ATP → 2-Dehydro-3-deoxy-D-galactonate 6-phosphate + ADP + H+ in the cytosol. 2-dehydro-3-deoxygalactonokinase (EC 2.7.1.58), encoded by ECP030230811_RS20785.
- 2-Dehydro-3-deoxy-D-galactonate 6-phosphate ⇌ Glyceraldehyde 3-phosphate + Pyruvate in the cytosol. 2-dehydro-3-deoxy-6-phosphogalactonate aldolase (EC 4.1.2.21), encoded by ECP030230811_RS20780.
- D-Tagatose 1,6-biphosphate ⇌ Dihydroxyacetone phosphate + Glyceraldehyde 3-phosphate in the cytosol. Tagatose-bisphosphate aldolase (EC 4.1.2.40), encoded by ECP030230811_RS17855.
- Galactitol 1-phosphate + NAD+ ⇌ H+ + NADH + D-Tagatose 6-phosphate in the cytosol. Galactitol-1-phosphate dehydrogenase (EC 1.1.1.251), encoded by ECP030230811_RS11830.
- H2O + Lactose → D-Galactose + D-glucose in the cytosol. b-galactosidase (EC 3.2.1.23), encoded by ECP030230811_RS02110.
- ATP + D-Galactose → ADP + D-galactopyranose 1-phosphate + H+ in the cytosol. Galactokinase (EC 2.7.1.6), encoded by ECP030230811_RS04120.
- D-galactopyranose 1-phosphate + H+ + UTP ⇌ Diphosphate + UDP-D-galactose(2-) in the cytosol. Galactose-1-Phosphate Uridylyltransferase (EC 2.7.7.10, 2.7.7.64), encoded by ECP030230811_RS04125.
- UDPglucose ⇌ UDP-D-galactose(2-) in the cytosol. UDPglucose 4-Epimerase (EC 5.1.3.2), encoded by ECP030230811_RS04130 or ECP030230811_RS11605.
- D-galactopyranose 1-phosphate + UDPglucose ⇌ D-Glucose 1-phosphate + UDP-D-galactose(2-) in the cytosol. UDPglucose-Hexose-1-Phosphate Uridylyltransferase (EC 2.7.7.12), no gene assigned.
- D-Glucose 1-phosphate + H+ + UTP ⇌ Diphosphate + UDPglucose in the cytosol. UTP-Glucose-1-Phosphate Uridylyltransferase (EC 2.7.7.9), encoded by ECP030230811_RS11600 or ECP030230811_RS07500.

Genes: ECP030230811_RS20785, ECP030230811_RS20780, ECP030230811_RS20775, ECP030230811_RS04120, ECP030230811_RS04125, ECP030230811_RS11600, ECP030230811_RS07500, ECP030230811_RS11830, ECP030230811_RS02110, ECP030230811_RS17855, ECP030230811_RS04130, ECP030230811_RS11605